Transport, Outer Membrane in an organism or community that the file does not name
Subsystem of 100_or_mb1_mdr_rdr_dp_mb2_lib_bz_fix (JorgeAEP/JorgeEspejel_MasterThesis), a genome-scale metabolic model of an organism or community that the file does not name. It holds 39 reactions and 13 genes.
The model file names no subsystems; reactions are grouped by the subsystem or pathway that their identifiers have in BiGG, VMH, KEGG or MetaCyc, so a group may be only a fragment of its pathway.

1. 1,4-alpha-D-glucan transport via diffusion (extracellular to periplasm) irreversible, EC 2.4.1.161
   1,4-alpha-D-glucan [extracellular space] => 1,4-alpha-D-glucan [periplasm]

2. 2 5 diketo D gluconate transport via diffusion  extracellular to periplasm
   2,5-diketo-D-gluconate [extracellular space] <=> 2,5-diketo-D-gluconate [periplasm]

3. 3-methylbutanoic acid transport via diffusion (extracellular to periplasm)
   3-Methylbutanoic acid [extracellular space] <=> 3-Methylbutanoic acid [periplasm]
   Genes: DNMBOK_04903

4. 3OXOADPt LPAREN ex RPAREN
   3-Oxoadipate [extracellular space] <=> 3-Oxoadipate [periplasm]

5. 4-hydroxybenzaldehyde transport via diffusion (extracellular to periplasm)
   4-Hydroxybenzaldehyde [extracellular space] <=> 4-Hydroxybenzaldehyde [periplasm]
   Genes: DNMBOK_04903

6. 4-Hydroxybenzoate transport (extracellular)
   4-Hydroxybenzoate [extracellular space] <=> 4-Hydroxybenzoate [periplasm]
   Genes: DNMBOK_04903

7. Adenosine transport via diffusion (extracellular to periplasm)
   Adenosine [extracellular space] <=> Adenosine [periplasm]

8. Ampicilin transport  extracellular
   Ampicillin [extracellular space] <=> Ampicillin [periplasm]

9. Arsenate transporter (extracellular to periplasm)
   Arsenate [extracellular space] <=> Arsenate [periplasm]
   Genes: DNMBOK_04903

10. Catechol transport via diffusion  extracellular to periplasm
   Catechol [extracellular space] <=> Catechol [periplasm]

11. Chloramphenicol transport via TolC system
   Chloramphenicol [periplasm] + H+ [periplasm] => Chloramphenicol [extracellular space] + H+ [cytosol]
   Genes: (DNMBOK_00429 and DNMBOK_00430) or (DNMBOK_00429 and DNMBOK_04343) or (DNMBOK_00429 and DNMBOK_00430 and DNMBOK_00431) or (DNMBOK_03759 and DNMBOK_03760 and DNMBOK_03962)

12. Co transport via diffusion (extracellular to periplasm)
   Carbon monoxide [extracellular space] <=> Carbon monoxide [periplasm]
   Genes: none (spontaneous)

13. Creatine transport via diffusion  extracellular to periplasm
   Creatine cytosol [extracellular space] <=> Creatine cytosol [periplasm]

14. Cromate transport via diffusion (extracellular to periplasm)
   Chromate [extracellular space] <=> Chromate [periplasm]
   Genes: DNMBOK_04903

15. Cupper transport via ton system  extracellular
   Copper [extracellular space] + H+ [periplasm] => Copper [periplasm] + H+ [cytosol]
   Genes: DNMBOK_00018

16. Deoxyadenosine transport via diffusion (extracellular to periplasm)
   Deoxyadenosine [extracellular space] <=> Deoxyadenosine [periplasm]

17. Deoxycytidine transport via diffusion (extracellular to periplasm)
   Deoxycytidine [extracellular space] <=> Deoxycytidine [periplasm]

18. Doxorubicin transport via TolC system
   Doxorubicin [periplasm] + H+ [periplasm] => Doxorubicin [extracellular space] + H+ [cytosol]
   Genes: (DNMBOK_00429 and DNMBOK_00430) or (DNMBOK_00429 and DNMBOK_04343)

19. Deoxyuridine transport via diffusion (extracellular to periplasm)
   Deoxyuridine [extracellular space] <=> Deoxyuridine [periplasm]

20. Ferric-dicitrate transport via ton system (extracellular)
   Fe(III)dicitrate [extracellular space] + H+ [periplasm] => Fe(III)dicitrate [periplasm] + H+ [cytosol]
   Genes: DNMBOK_00018 or (DNMBOK_00018 and DNMBOK_04285)

21. Fe-enterobactin transport via ton system (extracellular)
   Fe-enterobactin [extracellular space] + H+ [periplasm] => Fe-enterobactin [periplasm] + H+ [cytosol]
   Genes: DNMBOK_00018 or (DNMBOK_00018 and DNMBOK_02135)

22. Fusidic acid transport via TolC system
   Fusidic acid [periplasm] + H+ [periplasm] => Fusidic acid [extracellular space] + H+ [cytosol]
   Genes: (DNMBOK_00429 and DNMBOK_00430) or (DNMBOK_00429 and DNMBOK_04343)

23. Glutarate transport via diffusion  extracellular to periplasm
   Glutarate [extracellular space] <=> Glutarate [periplasm]

24. Guanine transport via diffusion (extracellular to periplasm)
   Guanine [extracellular space] <=> Guanine [periplasm]
   Genes: DNMBOK_04903

25. Indole 3 acetate transport  exterior
   Indole 3 acetate [periplasm] <=> Indole 3 acetate [extracellular space]

26. M xylene  outer membrane porin transport
   M-Xylene [extracellular space] <=> M-Xylene [periplasm]

27. Oxalate:Formate antiporter (extracellular to periplasm)
   Oxalate [extracellular space] <=> Oxalate [periplasm]
   Genes: DNMBOK_04903

28. Heme ton dependend transport system  extracellular to periplasm
   H+ [periplasm] + Protoheme [extracellular space] => H+ [cytosol] + Protoheme [periplasm]
   Genes: DNMBOK_00018

29. Pentanoate transport via diffusion (extracellular to periplasm)
   Pentanoate [extracellular space] <=> Pentanoate [periplasm]
   Genes: DNMBOK_04903

30. P xylene  outer membrane porin transport
   P-methyltoluene [extracellular space] <=> P-methyltoluene [periplasm]

31. R 3 Hydroxy acid transport diffusion C140  extracellularperiplasm
   3 Hydroxytetradecanoic acid [periplasm] <=> 3 Hydroxytetradecanoic acid [extracellular space]

32. Salmochelin S4 Fe III transport via ton system extracellular
   H+ [periplasm] + Salmochelin-S4-Fe-III [extracellular space] => H+ [cytosol] + Salmochelin-S4-Fe-III [periplasm]
   Genes: (DNMBOK_00018 and DNMBOK_00416) or (DNMBOK_00018 and DNMBOK_00436) or (DNMBOK_00018 and DNMBOK_02135)

33. Siroheme ton dependend transport system  extracellular to periplasm
   H+ [periplasm] + Siroheme [extracellular space] => H+ [cytosol] + Siroheme [periplasm]
   Genes: DNMBOK_00018

34. Trinitrotoluene transport via diffusion  extracellular to periplasm  irreversible
   2 4 6 Trinitrotoluene [extracellular space] => 2 4 6 Trinitrotoluene [periplasm]

35. Toluene  outer membrane porin transport
   Toluene [extracellular space] <=> Toluene [periplasm]
   Genes: DNMBOK_04903

36. Tetracycline transport via TolC system
   H+ [periplasm] + Tetracycline [periplasm] => H+ [cytosol] + Tetracycline [extracellular space]
   Genes: (DNMBOK_00429 and DNMBOK_00430) or (DNMBOK_00429 and DNMBOK_04343) or (DNMBOK_00429 and DNMBOK_00430 and DNMBOK_00431) or (DNMBOK_03759 and DNMBOK_03760 and DNMBOK_03962)

37. Uridine transport via diffusion (extracellular to periplasm)
   Uridine [extracellular space] <=> Uridine [periplasm]

38. Novobiocin transport via diffusion (extracellular to periplasm)
   Novobiocin [extracellular space] <=> Novobiocin [periplasm]
   Genes: none (spontaneous)

39. Novobiocin transport via TolC system
   H+ [periplasm] + Novobiocin [periplasm] => H+ [cytosol] + Novobiocin [extracellular space]
   Genes: (DNMBOK_00429 and DNMBOK_00430) or (DNMBOK_00429 and DNMBOK_04343)

Genes: DNMBOK_04903, DNMBOK_00429, DNMBOK_00430, DNMBOK_04343, DNMBOK_00431, DNMBOK_03759, DNMBOK_03760, DNMBOK_03962, DNMBOK_00018, DNMBOK_04285, DNMBOK_02135, DNMBOK_00416, DNMBOK_00436